One subsystem of Ustilago Maydis Genome-Scale Metabolic Model (iAMB-RWTH-Aachen/Ustilago_maydis-GEM), a genome-scale metabolic model of Mycosarcoma maydis: 7 reactions and 9 genes.

reaction | equation | compartment | EC | gene rule | PMID
1.2.1.25-RXN | 3-methyl-2-oxobutanoate + coenzyme A + NAD+ -> isobutanoyl-CoA + CO2 + NADH | cytoplasm | 1.2.1.25 | (um10735) or (um10599) | -
2-Methylpropanoyl-CoA:(acceptor) 2,3-oxidoreductase | H+ [cytoplasm] + isobutanoyl-CoA [cytoplasm] + FAD [mitochondrial Lumen] -> methylacrylyl-CoA [cytoplasm] + FADH2 [mitochondrial Lumen] | several | 1.3.8.- | um06185 | -
Enoyl hydrase | methylacrylyl-CoA + H2O -> (S)-3-hydroxy-isobutanoyl-CoA | cytoplasm | 4.2.1.17 | (um10273) or (um10038) | -
3-HYDROXYISOBUTYRYL-COA-HYDROLASE-RXN | (S)-3-hydroxy-isobutanoyl-CoA + H2O -> (S)-3-hydroxy-isobutanoate + H+ + coenzyme A | cytoplasm | 3.1.2.4 | um03071 | -
3-HYDROXYISOBUTYRATE-DEHYDROGENASE-RXN | (S)-3-hydroxy-isobutanoate + NAD+ -> H+ + NADH + (S)-methylmalonate-semialdehyde | cytoplasm | 1.1.1.31 | um02189 | -
RXN-11213 | (S)-methylmalonate-semialdehyde + coenzyme A + NAD+ + H2O -> propionyl-CoA + bicarbonate + NADH + H+ | cytoplasm | 1.2.1.27 | um11421 | -
2.6.1.22-RXN | 2-oxoglutarate + (S)-3-amino-2-methylpropanoate <-> L-glutamate + (S)-methylmalonate-semialdehyde | cytoplasm | 2.6.1.22 | um01080 | -

Genes: um02189, um10735, um10599, um11421, um01080, um03071, um10273, um10038, um06185

Subsystem: L-valine degradation I